One subsystem of Helicobacter_pylori_26695_SEED_model (yw595/SEED), a genome-scale metabolic model of Helicobacter pylori 26695: 5 reactions and 4 genes.
The model file names no subsystems; reactions are grouped by the subsystem or pathway that their identifiers have in BiGG, VMH, KEGG or MetaCyc, so a group may be only a fragment of its pathway.

1. Biotin:CoA ligase (AMP-forming), EC 6.2.1.11
   PPi + Biotinyl-5-AMP -> ATP + H+ + BIOT  (cytosol)
   Genes: peg.1127

2. 6-Carboxyhyxanoate:CoA ligase (AMP-forming), EC 6.2.1.14
   ATP + CoA + H+ + Pimelate -> PPi + AMP + Pimeloyl-CoA  (cytosol)
   Genes: unknown gene

3. 6-Carboxyhexanoyl-CoA:L-alanine C-carboxyhexanoyltransferase, EC 2.3.1.47
   L-Alanine + H+ + Pimeloyl-CoA -> CoA + CO2 + 8-Amino-7-oxononanoate  (cytosol)
   Genes: peg.591

4. S-Adenosyl-L-methionine:8-amino-7-oxononanoate aminotransferase, EC 2.6.1.62
   S-Adenosyl-L-methionine + 8-Amino-7-oxononanoate <-> 7-8-Diaminononanoate + S-Adenosyl-4-methylthio-2-oxobutanoate  (cytosol)
   Genes: peg.964

5. 7,8-Diaminononanoate:carbon-dioxide cyclo-ligase, EC 6.3.3.3
   ATP + CO2 + 7-8-Diaminononanoate -> ADP + Phosphate + 3 H+ + Dethiobiotin  (cytosol)
   Genes: peg.29

Subsystem: Biotin metabolism